Tyrosine metabolism in Thermotoga profunda AZM34c06
Subsystem of KBase model GCF_000828675.1, a genome-scale metabolic model of Thermotoga profunda AZM34c06. It holds 6 reactions.
The model file names no subsystems; reactions are grouped by the subsystem or pathway that their identifiers have in BiGG, VMH, KEGG or MetaCyc, so a group may be only a fragment of its pathway.

reaction | equation | compartment | EC | gene rule | PMID
3-fumarylpyruvate fumarylhydrolase | Pyruvate + H+ + Fumarate -> H2O + 3-Fumarylpyruvate | cytosol | 3.7.1.-, 3.7.1.20, 3.7.1.5 | - | -
3-Maleylpyruvate cis-trans-isomerase | 3-Fumarylpyruvate -> Maleylpyruvate | cytosol | 5.2.1.2, 5.2.1.4 | - | -
Gentisate:oxygen 1,2-oxidoreductase (decyclizing) | H+ + Maleylpyruvate -> O2 + Gentisate | cytosol | 1.13.11.4 | - | -
4-fumarylacetoacetate fumarylhydrolase | H+ + Fumarate + Acetoacetate -> H2O + Fumarylacetoacetate | cytosol | 3.7.1.2 | - | -
4-Maleylacetoacetate cis-trans-isomerase | Fumarylacetoacetate -> 4-Maleylacetoacetate | cytosol | 5.2.1.2 | - | -
Homogentisate:oxygen 1,2-oxidoreductase (decyclizing) | H+ + 4-Maleylacetoacetate -> O2 + Homogentisate | cytosol | 1.13.11.5 | - | -